One subsystem of AGORA2 Enterococcus faecalis R508, a genome-scale metabolic model of Enterococcus faecalis R508, version 2.01: 18 reactions and 30 genes.

- ATP + Erythritol <-> ADP + D-Erythritol 4-phosphate in the cytosol. ATP:erythritol 4-phosphotransferase, encoded by HMPREF1344_RS13295 or WP_002357138.1.
- beta-D-fructofuranose 2,6-bisphosphate(4-) + Water -> D-Fructose 6-phosphate + hydrogenphosphate in the cytosol. Fructose-2, 6-Bisphosphate 2-Phosphatase (EC 3.1.3.46), encoded by WP_002415851.1. KEGG R02731; MetaNetX MNXR99466.
- ADP + D-Fructose 6-phosphate <-> AMP + D-Fructose 1,6-bisphosphate + proton in the cytosol. ADP:D-fructose-6-phosphate 1-phosphotransferase, encoded by HMPREF1344_RS06235 or WP_002355101.1.
- D-Fructose 6-phosphate + ITP(3-) <-> D-Fructose 1,6-bisphosphate + proton + IDP(3-) in the cytosol. ITP:D-fructose-6-phosphate 1-phosphotransferase, encoded by HMPREF1344_RS14225.
- D-Mannitol 1-phosphate + Nicotinamide adenine dinucleotide <-> D-Fructose 6-phosphate + proton + Nicotinamide adenine dinucleotide - reduced in the cytosol. mannitol-1-phosphate 5-dehydrogenase (EC 1.1.1.17), encoded by (HMPREF1344_RS04990 or WP_002355280.1) or (HMPREF1344_RS04990 or WP_002355280.1). MetaNetX MNXR83262.
- D-Mannose 6-phosphate <-> D-Fructose 6-phosphate in the cytosol. Mannose-6-Phosphate Isomerase (EC 5.3.1.8), encoded by WP_002356580.1 or HMPREF1344_RS08765. KEGG R01819; MetaNetX MNXR101382.
- Nicotinamide adenine dinucleotide + D-Sorbitol 6-phosphate <-> D-Fructose 6-phosphate + proton + Nicotinamide adenine dinucleotide - reduced in the cytosol. sorbitol-6-phosphate dehydrogenase (EC 1.1.1.140), encoded by (WP_002355987.1 or HMPREF1344_RS04555) or (HMPREF1344_RS04555 or WP_002355987.1). MetaNetX MNXR84172.
- D-Fructose 6-phosphate + UTP -> D-Fructose 1,6-bisphosphate + proton + UDP in the cytosol. UTP:D-Fructose-6-Phosphate 1-Phosphotransferase, encoded by HMPREF1344_RS14225. MetaNetX MNXR105312.
- ATP + L-fucose -> ADP + L-Fucose 1-phosphate + proton in the cytosol. Fucokinase (EC 2.7.1.52), encoded by WP_010775702.1 or WP_002382994.1 or HMPREF1344_RS14000 or HMPREF1344_RS14120 or WP_002355534.1 or HMPREF1344_RS06120. MetaNetX MNXR99595.
- ATP + D-Mannose -> ADP + proton + D-Mannose 6-phosphate in the cytosol. Hexokinase (D-Mannose:ATP) (EC 2.7.1.1, 2.7.1.7), no gene assigned. Rhea 11031; KEGG R01326; MetaNetX MNXR95795.
- D-Mannose 1-phosphate <-> D-Mannose 6-phosphate in the cytosol. Phosphomannomutase (EC 5.4.2.8), encoded by HMPREF1344_RS14615. Rhea 11143; KEGG R01818; MetaNetX MNXR101729.
- Water + Nicotinamide adenine dinucleotide + Salicylaldehyde <-> 2 proton + Nicotinamide adenine dinucleotide - reduced + Salicylic acid, o-Hydroxybenzoic acid in the cytosol. salicylaldehyde:NAD+ oxidoreductase, encoded by WP_002382160.1 or HMPREF1344_RS04330.
- D-glucose <-> D-Fructose in the cytosol. xylose isomerase (EC 5.3.1.5), encoded by WP_002357685.1 or HMPREF1344_RS05945. MetaNetX MNXR93649.
- ATP + D-Fructose -> ADP + D-Fructose 6-phosphate + proton in the cytosol. Hexokinase (D-Fructose:ATP) (EC 2.7.1.1, 2.7.1.4), encoded by WP_002390906.1 or HMPREF1344_RS04350. KEGG R00867; MetaNetX MNXR100614.
- ATP + D-Fructose -> ADP + D-Fructose 1-phosphate + proton in the cytosol. Ketohexokinase (EC 2.7.1.3), encoded by HMPREF1344_RS07680. Rhea 18148; KEGG R00866; MetaNetX MNXR100936.
- D-Fructose 1-phosphate <-> Dihydroxyacetone phosphate + D-Glyceraldehyde in the cytosol. D-Fructose 1-Phosphate D-Glyceraldehyde-3-Phosphate-Lyase (EC 4.1.2.13), encoded by HMPREF1344_RS04405. Rhea 30854; KEGG R02568; MetaNetX MNXR99460.
- ATP + D-Glyceraldehyde -> ADP + Glyceraldehyde 3-phosphate + proton in the cytosol. Triokinase (EC 2.7.1.28), encoded by HMPREF1344_RS15130 or WP_002419472.1 or HMPREF1344_RS08510. KEGG R01059; MetaNetX MNXR104940.
- D-Tagatose 6-phosphate + UTP <-> proton + D-Tagatose 1,6-biphosphate + UDP in the cytosol. UTP:D-Tagatose 6-phosphate 1-phosphotransferase, encoded by HMPREF1344_RS14225.

Genes: HMPREF1344_RS06235, WP_002355101.1, HMPREF1344_RS13295, WP_002357138.1, HMPREF1344_RS04405, WP_002415851.1, WP_010775702.1, WP_002382994.1, HMPREF1344_RS14000, HMPREF1344_RS14120, WP_002355534.1, HMPREF1344_RS06120, WP_002390906.1, HMPREF1344_RS04350, HMPREF1344_RS14225, HMPREF1344_RS07680, HMPREF1344_RS04990, WP_002355280.1, WP_002356580.1, HMPREF1344_RS08765, HMPREF1344_RS14615, WP_002355987.1, HMPREF1344_RS04555, WP_002382160.1, HMPREF1344_RS04330, HMPREF1344_RS15130, WP_002419472.1, HMPREF1344_RS08510, WP_002357685.1, HMPREF1344_RS05945

Subsystem: Fructose and mannose metabolism